One subsystem of YK0002 (franciscozorrilla/melanie_screen_GEMs), a genome-scale metabolic model of an organism or community that the file does not name: 4 reactions and 2 genes.
The model file names no subsystems; reactions are grouped by the subsystem or pathway that their identifiers have in BiGG, VMH, KEGG or MetaCyc, so a group may be only a fragment of its pathway.

- 4-Amino-5-hydroxymethyl-2-methylpyrimidine + CTP -> 4-Amino-2-methyl-5-phosphomethylpyrimidine + CDP + H+ in the cytosol. Hydroxymethylpyrimidine kinase (CTP), encoded by NZ_CP030105_1_2764.
- 4-Amino-5-hydroxymethyl-2-methylpyrimidine + UTP -> 4-Amino-2-methyl-5-phosphomethylpyrimidine + H+ + UDP in the cytosol. Hydroxymethylpyrimidine kinase (UTP), encoded by NZ_CP030105_1_2764.
- 4-Amino-5-hydroxymethyl-2-methylpyrimidine + GTP -> 4-Amino-2-methyl-5-phosphomethylpyrimidine + GDP + H+ in the cytosol. Hydroxymethylpyrimidine kinase (GTP), encoded by NZ_CP030105_1_2764.
- D-4'-Phosphopantothenate + CTP + L-Cysteine -> N-((R)-4-Phosphopantothenoyl)-L-cysteine + CDP + H+ + Phosphate in the cytosol. Phosphopantothenate-cysteine ligase (EC 6.3.2.5), encoded by NZ_CP030105_1_987.

Subsystem: Vitamins and Cofactor Biosynthesis